A KEGG organism pathway
Organism: Methylomonas denitrificans (Prokaryotes > Bacteria > other Gammaproteobacteria > Methylomonas) (part 7 of 7)
Derived from the reference map by orthology, which does not show that the pathway is active here.

Further reactions:
  Maltose <=> D-Glucose. Amylose + n D-Glucose <=> n Maltose (R05196, EC 2.4.1.25). Catalysed by 4-alpha-glucanotransferase: JT25_014325.
  S-Adenosyl-L-homocysteine <=> S-Inosyl-L-homocysteine. S-Adenosyl-L-homocysteine + H2O <=> S-Inosyl-L-homocysteine + Ammonia (R00193, EC 3.5.4.28). Catalysed by 5-methylthioadenosine/S-adenosylhomocysteine deaminase: JT25_001425.
  7,8-Dihydrobiopterin <=> Biopterin. 7,8-Dihydrobiopterin + NADP+ <=> Biopterin + NADPH + H+ (R12644, EC 1.5.1.33). Catalysed by pteridine reductase: JT25_012965.
  Tetrahydrobiopterin <=> Biopterin. Tetrahydrobiopterin + 2 NADP+ <=> Biopterin + 2 NADPH + 2 H+ (R01812, EC 1.5.1.33). Catalysed by pteridine reductase: JT25_012965.
  4a-Hydroxytetrahydrobiopterin <=> Dihydrobiopterin. 4a-Hydroxytetrahydrobiopterin <=> Dihydrobiopterin + H2O (R04734, EC 4.2.1.96). Catalysed by 4a-hydroxytetrahydrobiopterin dehydratase: JT25_013510.
  Tetrahydrobiopterin <=> 7,8-Dihydrobiopterin. Tetrahydrobiopterin + NADP+ <=> 7,8-Dihydrobiopterin + NADPH + H+ (R11765, EC 1.5.1.3, 1.5.1.33). Catalysed by dihydrofolate reductase: JT25_010000; pteridine reductase: JT25_012965.
  O-Acetyl-L-serine <=> S-Sulfo-L-cysteine. O-Acetyl-L-serine + Thiosulfate <=> S-Sulfo-L-cysteine + Acetate (R03132, EC 2.5.1.144). Catalysed by S-sulfo-L-cysteine synthase (O-acetyl-L-serine-dependent): JT25_022200.
  Naringenin <=> Naringenin 7-O-beta-D-glucoside. Naringenin 7-O-beta-D-glucoside + H2O <=> Naringenin + beta-D-Glucose (R13081, EC 3.2.1.21). Catalysed by beta-glucosidase: JT25_018655.
  Tyramine <=> 4-Hydroxyphenylacetaldehyde. Tyramine + H2O + Oxygen <=> 4-Hydroxyphenylacetaldehyde + Ammonia + Hydrogen peroxide (R02382, EC 1.4.3.4). Catalysed by monoamine oxidase: JT25_002500, JT25_019805.
  (S)-4-Hydroxymandelonitrile <=> Dhurrin. Dhurrin + H2O <=> (S)-4-Hydroxymandelonitrile + beta-D-Glucose (R10035, EC 3.2.1.21). Catalysed by beta-glucosidase: JT25_018655.
  N-Acylsphingosine <=> Glucosylceramide. Glucosylceramide + H2O <=> D-Glucose + N-Acylsphingosine (R01498, EC 3.2.1.45). Catalysed by glucosylceramidase: JT25_020925.
  Reduced FMN <=> Dimethylbenzimidazole. Reduced FMN + Oxygen <=> Dimethylbenzimidazole + D-Erythrose 4-phosphate + H2O (R09083, EC 1.13.11.79). Catalysed by 5,6-dimethylbenzimidazole synthase: JT25_009245.
  Reduced FMN <=> Prenylated FMNH2. Dimethylallyl phosphate + Reduced FMN <=> Prenylated FMNH2 + Orthophosphate (R11225, EC 2.5.1.129). Catalysed by flavin prenyltransferase: JT25_012925.
  5,6,7,8-Tetrahydromethanopterin + Formaldehyde <=> 5,10-Methylenetetrahydromethanopterin. 5,6,7,8-Tetrahydromethanopterin + Formaldehyde <=> 5,10-Methylenetetrahydromethanopterin + H2O (R08058, EC 4.2.1.147). Catalysed by 5,6,7,8-tetrahydromethanopterin hydro-lyase: JT25_013205, JT25_015530, JT25_019350, JT25_022600.
  Molybdoenzyme molybdenum cofactor <=> Guanylyl molybdenum cofactor. Molybdoenzyme molybdenum cofactor + GTP <=> Guanylyl molybdenum cofactor + Diphosphate (R11581, EC 2.7.7.77). Catalysed by molybdenum cofactor guanylyltransferase: JT25_004845.
  Molybdoenzyme molybdenum cofactor <=> Cytidylyl molybdenum cofactor. Molybdoenzyme molybdenum cofactor + CTP <=> Cytidylyl molybdenum cofactor + Diphosphate (R11582, EC 2.7.7.76). Catalysed by molybdenum cofactor cytidylyltransferase: JT25_022575.
  Dopamine <=> 3,4-Dihydroxyphenylacetaldehyde. Dopamine + H2O + Oxygen <=> 3,4-Dihydroxyphenylacetaldehyde + Ammonia + Hydrogen peroxide (R04300, EC 1.4.3.4). Catalysed by monoamine oxidase: JT25_002500, JT25_019805.
  3-Methoxytyramine <=> 3-Methoxy-4-hydroxyphenylacetaldehyde. 3-Methoxytyramine + H2O + Oxygen <=> 3-Methoxy-4-hydroxyphenylacetaldehyde + Hydrogen peroxide + Ammonia (R04890, EC 1.4.3.4). Catalysed by monoamine oxidase: JT25_002500, JT25_019805.
  Propanoate <=> Propanoyl-CoA. ATP + Propanoate + CoA <=> AMP + Diphosphate + Propanoyl-CoA (R00925, EC 6.2.1.1). Catalysed by acetyl-CoA synthetase: JT25_022425.
  Propanoate <=> Propanoyl phosphate. ATP + Propanoate <=> ADP + Propanoyl phosphate (R01353, EC 2.7.2.1). Catalysed by acetate kinase: JT25_002090.
  myo-Inositol 4-phosphate <=> myo-Inositol. myo-Inositol 4-phosphate + H2O <=> myo-Inositol + Orthophosphate (R01186, EC 3.1.3.25). Catalysed by myo-inositol-1(or 4)-monophosphatase: JT25_001980, JT25_003480, JT25_014380.
  Glycerone <=> Glycerone phosphate. Phosphoenolpyruvate + Glycerone <=> Pyruvate + Glycerone phosphate (R01012, EC 2.7.1.121). Catalysed by phosphoenolpyruvate---glycerone phosphotransferase subunit DhaK: JT25_017320; phosphoenolpyruvate---glycerone phosphotransferase subunit DhaL: JT25_017315.
  N-Carbamoylputrescine <=> Putrescine. N-Carbamoylputrescine + H2O <=> Putrescine + CO2 + Ammonia (R01152, EC 3.5.1.53). Catalysed by N-carbamoylputrescine amidase: JT25_006940.
  Carboxyspermidine <=> Spermidine. Carboxyspermidine <=> Spermidine + CO2 (R09081, EC 4.1.1.96). Catalysed by carboxynorspermidine decarboxylase: JT25_017045.
  L-Noradrenaline <=> 3,4-Dihydroxymandelaldehyde. L-Noradrenaline + H2O + Oxygen <=> 3,4-Dihydroxymandelaldehyde + Ammonia + Hydrogen peroxide (R02532, EC 1.4.3.4). Catalysed by monoamine oxidase: JT25_002500, JT25_019805.
  3,4-Dihydroxymandelaldehyde <=> L-Adrenaline. L-Adrenaline + H2O + Oxygen <=> 3,4-Dihydroxymandelaldehyde + Methylamine + Hydrogen peroxide (R02919, EC 1.4.3.4). Catalysed by monoamine oxidase: JT25_002500, JT25_019805.
  L-Metanephrine <=> 3-Methoxy-4-hydroxyphenylglycolaldehyde. L-Metanephrine + H2O + Oxygen <=> 3-Methoxy-4-hydroxyphenylglycolaldehyde + Hydrogen peroxide + Methylamine (R04894, EC 1.4.3.4). Catalysed by monoamine oxidase: JT25_002500, JT25_019805.
  3,4-Dihydroxymandelaldehyde <=> 3,4-Dihydroxyphenylethyleneglycol. 3,4-Dihydroxyphenylethyleneglycol + NAD+ <=> 3,4-Dihydroxymandelaldehyde + NADH + H+ (R04880, EC 1.1.1.1). Catalysed by alcohol dehydrogenase, propanol-preferring: JT25_008240.
  L-Normetanephrine <=> 3-Methoxy-4-hydroxyphenylglycolaldehyde. L-Normetanephrine + H2O + Oxygen <=> 3-Methoxy-4-hydroxyphenylglycolaldehyde + Ammonia + Hydrogen peroxide (R04893, EC 1.4.3.4). Catalysed by monoamine oxidase: JT25_002500, JT25_019805.
  Creatinine <=> N-Methylhydantoin. Creatinine + H2O <=> N-Methylhydantoin + Ammonia (R02922, EC 3.5.4.21). Catalysed by cytosine/creatinine deaminase: JT25_010780.
  L-Glutamate 5-semialdehyde <=> L-Glutamate. L-Glutamate 5-semialdehyde + NAD+ + H2O <=> L-Glutamate + NADH + H+ (R00245, EC 1.2.1.88). Catalysed by RHH-type transcriptional regulator, proline utilization regulon repressor / proline dehydrogenase / delta 1-pyrroline-5-carboxylate dehydrogenase: JT25_016435.
  UDP-L-arabinose <=> UDP-L-arabinofuranose (R09009, EC 5.4.99.9). Catalysed by UDP-galactopyranose mutase: JT25_019720.
  sn-Glycerol 3-phosphate <=> Glycerone phosphate. sn-Glycerol 3-phosphate + NAD+ <=> Glycerone phosphate + NADH + H+ (R00842, EC 1.1.1.94). Catalysed by glycerol-3-phosphate dehydrogenase (NAD(P)+): JT25_012300.
  sn-Glycerol 3-phosphate <=> Glycerone phosphate. sn-Glycerol 3-phosphate + NADP+ <=> Glycerone phosphate + NADPH + H+ (R00844, EC 1.1.1.94). Catalysed by glycerol-3-phosphate dehydrogenase (NAD(P)+): JT25_012300.
  sn-Glycerol 3-phosphate <=> 1-Acyl-sn-glycerol 3-phosphate. Acyl phosphate + sn-Glycerol 3-phosphate <=> 1-Acyl-sn-glycerol 3-phosphate + Orthophosphate (R12241, EC 2.3.1.275). Catalysed by acyl phosphate:glycerol-3-phosphate acyltransferase: JT25_012980.
  1,2-Diacyl-sn-glycerol <=> Phosphatidate. ATP + 1,2-Diacyl-sn-glycerol <=> ADP + Phosphatidate (R02240, EC 2.7.1.107). Catalysed by diacylglycerol kinase (ATP): JT25_006710.
  3-(Methylthio)propanoate <=> 1,2-Dihydroxy-5-(methylthio)pent-1-en-3-one. 1,2-Dihydroxy-5-(methylthio)pent-1-en-3-one + Oxygen <=> 3-(Methylthio)propanoate + Formate + CO (R07363, EC 1.13.11.53). Catalysed by 1,2-dihydroxy-3-keto-5-methylthiopentene dioxygenase: JT25_009840.
  1-Aminocyclopropane-1-carboxylate <=> 2-Oxobutanoate. 1-Aminocyclopropane-1-carboxylate + H2O <=> 2-Oxobutanoate + Ammonia (R00997, EC 3.5.99.7). Catalysed by 1-aminocyclopropane-1-carboxylate deaminase: JT25_017515.
  Ethanolamine <=> Acetaldehyde. Ethanolamine <=> Acetaldehyde + Ammonia (R00749, EC 4.3.1.7). Catalysed by ethanolamine ammonia-lyase large subunit: JT25_002495; ethanolamine ammonia-lyase small subunit: JT25_002490.
  CDP-diacylglycerol <=> Phosphatidylglycerophosphate. CDP-diacylglycerol + sn-Glycerol 3-phosphate <=> CMP + Phosphatidylglycerophosphate (R01801, EC 2.7.8.5). Catalysed by CDP-diacylglycerol---glycerol-3-phosphate 3-phosphatidyltransferase: JT25_000510, JT25_017400.
  Phosphatidylglycerophosphate <=> Phosphatidylglycerol. Phosphatidylglycerophosphate + H2O <=> Phosphatidylglycerol + Orthophosphate (R02029, EC 3.1.3.27). Catalysed by phosphatidylglycerophosphatase A: JT25_020810.
  D-Glucose 6-phosphate <=> D-Glucose. ATP + D-Glucose <=> ADP + D-Glucose 6-phosphate (R00299, EC 2.7.1.2). Catalysed by glucokinase: JT25_013250.
  D-Glucose 6-phosphate <=> D-Fructose 6-phosphate (R00771, EC 5.3.1.9). Catalysed by glucose-6-phosphate isomerase: pgi.
  D-Ornithine <=> 5-Amino-2-oxopentanoic acid. D-Ornithine + 2-Oxo acid <=> 5-Amino-2-oxopentanoic acid + D-Amino acid (R02459, EC 2.6.1.21). Catalysed by D-alanine transaminase: JT25_005315.
  Cys-Gly <=> Glycine + L-Cysteine. Cys-Gly + H2O <=> L-Cysteine + Glycine (R00899, EC 3.4.11.1, 3.4.11.2). Catalysed by leucyl aminopeptidase: JT25_009410; aminopeptidase N: pepN (JT25_007620).
  Glutathione <=> R-S-Glutathione. RX + Glutathione <=> Halide + R-S-Glutathione (R03522, EC 2.5.1.18). Catalysed by glutathione S-transferase: JT25_003360, JT25_007715, JT25_010270, JT25_010775, JT25_011410, JT25_019795, JT25_020245, JT25_020260.
  R-S-Cysteinylglycine <=> S-Substituted L-cysteine. R-S-Cysteinylglycine + H2O <=> S-Substituted L-cysteine + Glycine (R04951, EC 3.4.11.1, 3.4.11.2). Catalysed by leucyl aminopeptidase: JT25_009410; aminopeptidase N: pepN.
  Glutathione disulfide <=> Glutathione. 2 Glutathione + NADP+ <=> Glutathione disulfide + NADPH + H+ (R00115, EC 1.8.1.7). Catalysed by glutathione reductase (NADPH): JT25_019020.
  Glutathione disulfide <=> Glutathione. Hydrogen peroxide + 2 Glutathione <=> Glutathione disulfide + 2 H2O (R00274, EC 1.11.1.9). Catalysed by glutathione peroxidase: JT25_015780, JT25_016730.
  Peptide <=> L-Proline. Peptide + H2O <=> L-Proline + Peptide (R00135, EC 3.4.11.5). Catalysed by proline iminopeptidase: JT25_012920.
  4-Hydroxy-2-oxoglutarate <=> Glyoxylate. 4-Hydroxy-2-oxoglutarate <=> Pyruvate + Glyoxylate (R00470, EC 4.1.3.42). Catalysed by 2-dehydro-3-deoxyphosphogluconate aldolase / (4S)-4-hydroxy-2-oxoglutarate aldolase: JT25_001925.
  Nitrile <=> Ammonia. Nitrile + 2 H2O <=> Carboxylate + Ammonia (R00540, EC 3.5.5.1). Catalysed by nitrilase: JT25_001650.
  L-Asparagine <=> L-Aspartate. ATP + L-Aspartate + L-Glutamine + H2O <=> AMP + Diphosphate + L-Asparagine + L-Glutamate (R00578, EC 6.3.5.4). Catalysed by asparagine synthase (glutamine-hydrolysing): JT25_001125, JT25_005115, JT25_018070.
  ITP <=> IMP. ITP + H2O <=> IMP + Diphosphate (R00720, EC 3.6.1.66). Catalysed by XTP/dITP diphosphohydrolase: JT25_011865; nucleoside triphosphate diphosphatase: mazG.
  ITP <=> IDP. ATP + IDP <=> ADP + ITP (R00722, EC 2.7.4.6). Catalysed by nucleoside-diphosphate kinase: JT25_004420.
  Ethanol <=> Acetaldehyde. Ethanol + NADP+ <=> Acetaldehyde + NADPH + H+ (R00746, EC 1.1.1.2). Catalysed by alcohol dehydrogenase (NADP+): JT25_007730.
  Ethanol <=> Acetaldehyde. Ethanol + NAD+ <=> Acetaldehyde + NADH + H+ (R00754, EC 1.1.1.1). Catalysed by alcohol dehydrogenase, propanol-preferring: JT25_008240.
  Sucrose 6'-phosphate <=> UDP-glucose. UDP-glucose + D-Fructose 6-phosphate <=> UDP + Sucrose 6'-phosphate (R00766, EC 2.4.1.14). Catalysed by sucrose-phosphate synthase: JT25_011210.
  D-Ribose <=> D-Ribose 5-phosphate. ATP + D-Ribose <=> ADP + D-Ribose 5-phosphate (R01051, EC 2.7.1.15). Catalysed by ribokinase: JT25_002295.
  ADP-ribose <=> D-Ribose 5-phosphate. ADP-ribose + H2O <=> AMP + D-Ribose 5-phosphate (R01054, EC 3.6.1.13, 3.6.1.-). Catalysed by ADP-ribose diphosphatase: nudF (JT25_015700); ADP compounds hydrolase: JT25_011710.
  5-Methylcytosine <=> Thymine. 5-Methylcytosine + H2O <=> Thymine + Ammonia (R01411, EC 3.5.4.1). Catalysed by cytosine/creatinine deaminase: JT25_010780.
  Cob(I)alamin <=> Cobamide coenzyme. ATP + Cob(I)alamin <=> Triphosphate + Cobamide coenzyme (R01492, EC 2.5.1.17). Catalysed by cob(I)alamin adenosyltransferase: JT25_002270.
  Deoxycytidine <=> dCMP. dCMP + H2O <=> Deoxycytidine + Orthophosphate (R01664, EC 3.1.3.5). Catalysed by 5'-nucleotidase: JT25_003580, JT25_016015; 5'/3'-nucleotidase: JT25_014865.
  (R)-S-Lactoylglutathione <=> (R)-Lactate. (R)-S-Lactoylglutathione + H2O <=> Glutathione + (R)-Lactate (R01736, EC 3.1.2.6). Catalysed by hydroxyacylglutathione hydrolase: JT25_015435, JT25_019440, JT25_021800.
  O-Acetyl-L-homoserine <=> L-Homoserine. Acetyl-CoA + L-Homoserine <=> CoA + O-Acetyl-L-homoserine (R01776, EC 2.3.1.31). Catalysed by homoserine O-succinyltransferase/O-acetyltransferase: JT25_005855.
  N-Methylhistamine <=> Methylimidazole acetaldehyde. N-Methylhistamine + H2O + Oxygen <=> Methylimidazole acetaldehyde + Ammonia + Hydrogen peroxide (R04674, EC 1.4.3.4). Catalysed by monoamine oxidase: JT25_002500, JT25_019805.
  Nicotinamide-beta-riboside <=> Nicotinamide D-ribonucleotide. Nicotinamide D-ribonucleotide + H2O <=> Nicotinamide-beta-riboside + Orthophosphate (R02323, EC 3.1.3.5). Catalysed by 5'-nucleotidase: JT25_003580, JT25_016015; 5'/3'-nucleotidase: JT25_014865.
  Nicotinamide D-ribonucleotide <=> NAD+. NAD+ + H2O <=> AMP + Nicotinamide D-ribonucleotide (R00103, EC 3.6.1.9). Catalysed by nucleoside triphosphate diphosphatase: mazG.
  Nicotinamide D-ribonucleotide <=> NAD+. ATP + Nicotinamide D-ribonucleotide <=> Diphosphate + NAD+ (R00137, EC 2.7.7.1, 2.7.7.18). Catalysed by nicotinate-nucleotide adenylyltransferase: JT25_015760; bifunctional NMN adenylyltransferase/nudix hydrolase: JT25_011535.
  Nicotinamide D-ribonucleotide <=> Nicotinate D-ribonucleotide. Nicotinamide D-ribonucleotide + H2O <=> Nicotinate D-ribonucleotide + Ammonia (R02322, EC 3.5.1.42). Catalysed by nicotinamide-nucleotide amidase: JT25_013335.
  Deoxyuridine <=> dUMP. dUMP + H2O <=> Deoxyuridine + Orthophosphate (R02102, EC 3.1.3.5). Catalysed by 5'-nucleotidase: JT25_003580, JT25_016015; 5'/3'-nucleotidase: JT25_014865.
  (R)-S-Lactoylglutathione <=> Methylglyoxal. (R)-S-Lactoylglutathione <=> Glutathione + Methylglyoxal (R02530, EC 4.4.1.5). Catalysed by lactoylglutathione lyase: JT25_008640.
  beta-D-Fructose 6-phosphate <=> alpha-D-Glucose 6-phosphate. alpha-D-Glucose 6-phosphate <=> beta-D-Fructose 6-phosphate (R02740, EC 5.3.1.9). Catalysed by glucose-6-phosphate isomerase: pgi.
  2-Deoxy-D-ribose 5-phosphate <=> Deoxyribose. 2-Deoxy-D-ribose 5-phosphate + ADP <=> Deoxyribose + ATP (R02750, EC 2.7.1.15). Catalysed by ribokinase: JT25_002295.
  3-Oxoacyl-[acyl-carrier protein] <=> (3R)-3-Hydroxyacyl-[acyl-carrier protein]. (3R)-3-Hydroxyacyl-[acyl-carrier protein] + NADP+ <=> 3-Oxoacyl-[acyl-carrier protein] + NADPH + H+ (R02767, EC 1.1.1.100). Catalysed by 3-oxoacyl-[acyl-carrier protein] reductase: JT25_008925, fabG, JT25_023550.
  (3R)-3-Hydroxyacyl-[acyl-carrier protein] <=> trans-2,3-Dehydroacyl-[acyl-carrier protein]. (3R)-3-Hydroxyacyl-[acyl-carrier protein] <=> trans-2,3-Dehydroacyl-[acyl-carrier protein] + H2O (R10208, EC 4.2.1.59). Catalysed by 3-hydroxyacyl-[acyl-carrier protein] dehydratase / trans-2-decenoyl-[acyl-carrier protein] isomerase: JT25_020450; 3-hydroxyacyl-[acyl-carrier-protein] dehydratase: JT25_000960.
  UDP-N-acetylmuramoyl-L-alanine <=> UDP-N-acetylmuramoyl-L-alanyl-D-glutamate. ATP + UDP-N-acetylmuramoyl-L-alanine + D-Glutamate <=> ADP + Orthophosphate + UDP-N-acetylmuramoyl-L-alanyl-D-glutamate (R02783, EC 6.3.2.9). Catalysed by UDP-N-acetylmuramoylalanine--D-glutamate ligase: murD (JT25_012260).
  UDP-N-acetylmuramoyl-L-alanyl-gamma-D-glutamyl-L-lysine <=> UDPMurNAc(oyl-L-Ala-D-gamma-Glu-L-Lys-D-Ala-D-Ala). ATP + UDP-N-acetylmuramoyl-L-alanyl-gamma-D-glutamyl-L-lysine + D-Alanyl-D-alanine <=> ADP + Orthophosphate + UDPMurNAc(oyl-L-Ala-D-gamma-Glu-L-Lys-D-Ala-D-Ala) (R04573, EC 6.3.2.10). Catalysed by UDP-N-acetylmuramoyl-tripeptide--D-alanyl-D-alanine ligase: JT25_012270.
  UDPMurNAc(oyl-L-Ala-D-gamma-Glu-L-Lys-D-Ala-D-Ala) <=> MurAc(oyl-L-Ala-D-gamma-Glu-L-Lys-D-Ala-D-Ala)-diphospho-undecaprenol. UDPMurNAc(oyl-L-Ala-D-gamma-Glu-L-Lys-D-Ala-D-Ala) + di-trans,poly-cis-Undecaprenyl phosphate <=> UMP + MurAc(oyl-L-Ala-D-gamma-Glu-L-Lys-D-Ala-D-Ala)-diphospho-undecaprenol (R05629, EC 2.7.8.13). Catalysed by phospho-N-acetylmuramoyl-pentapeptide-transferase: JT25_012265.
  MurAc(oyl-L-Ala-D-gamma-Glu-L-Lys-D-Ala-D-Ala)-diphospho-undecaprenol <=> Undecaprenyl-diphospho-N-acetylmuramoyl-(N-acetylglucosamine)-L-alanyl-gamma-D-glutamyl-L-lysyl-D-alanyl-D-alanine. MurAc(oyl-L-Ala-D-gamma-Glu-L-Lys-D-Ala-D-Ala)-diphospho-undecaprenol + UDP-N-acetyl-alpha-D-glucosamine <=> Undecaprenyl-diphospho-N-acetylmuramoyl-(N-acetylglucosamine)-L-alanyl-gamma-D-glutamyl-L-lysyl-D-alanyl-D-alanine + UDP (R05662, EC 2.4.1.227). Catalysed by UDP-N-acetylglucosamine--N-acetylmuramyl-(pentapeptide) pyrophosphoryl-undecaprenol N-acetylglucosamine transferase: murG.
  XTP <=> Xanthosine 5'-phosphate. XTP + H2O <=> Xanthosine 5'-phosphate + Diphosphate (R02720, EC 3.6.1.66). Catalysed by XTP/dITP diphosphohydrolase: JT25_011865.
  5-Hydroxyindoleacetaldehyde <=> Serotonin. Serotonin + H2O + Oxygen <=> 5-Hydroxyindoleacetaldehyde + Ammonia + Hydrogen peroxide (R02908, EC 1.4.3.4). Catalysed by monoamine oxidase: JT25_002500, JT25_019805.
  Pantetheine <=> Pantetheine 4'-phosphate. ATP + Pantetheine <=> ADP + Pantetheine 4'-phosphate (R02971, EC 2.7.1.33). Catalysed by type III pantothenate kinase: JT25_000240.
  UDP-N-acetylmuramoyl-L-alanine <=> UDP-N-acetylmuramate. ATP + UDP-N-acetylmuramate + L-Alanine <=> ADP + Orthophosphate + UDP-N-acetylmuramoyl-L-alanine (R03193, EC 6.3.2.8). Catalysed by UDP-N-acetylmuramate--alanine ligase: murC (JT25_012245).
  3'-AMP <=> Adenosine. 3'-AMP + H2O <=> Adenosine + Orthophosphate (R01562, EC 3.1.3.6). Catalysed by 5'/3'-nucleotidase: JT25_014865.
  3'-UMP <=> Uridine. 3'-UMP + H2O <=> Uridine + Orthophosphate (R01877, EC 3.1.3.6). Catalysed by 5'/3'-nucleotidase: JT25_014865.
  Cyanate <=> Carbamate. Cyanate + H+ + HCO3- <=> CO2 + Carbamate (R03546, EC 4.2.1.104). Catalysed by cyanate lyase: JT25_016560.
  Carbamate <=> Carbamoyl phosphate. ATP + Carbamate <=> ADP + Carbamoyl phosphate (R01395, EC 6.3.5.5). Catalysed by carbamoyl-phosphate synthase large subunit: carB; carbamoyl-phosphate synthase small subunit: JT25_004775.
  L-Selenocysteine <=> L-Alanine + Hydrogen selenide. L-Selenocysteine + Reduced acceptor <=> Hydrogen selenide + L-Alanine + Acceptor (R03599, EC 4.4.1.16). Catalysed by cysteine desulfurase / selenocysteine lyase: JT25_017465, JT25_022755.
  Glutaminyl-tRNA <=> L-Glutamine. ATP + L-Glutamine + tRNA(Gln) <=> AMP + Diphosphate + Glutaminyl-tRNA (R03652, EC 6.1.1.18). Catalysed by glutaminyl-tRNA synthetase: JT25_018745.
  Aminoacetone <=> Methylglyoxal. Aminoacetone + H2O + Oxygen <=> Methylglyoxal + Ammonia + Hydrogen peroxide (R02529, EC 1.4.3.4). Catalysed by monoamine oxidase: JT25_002500, JT25_019805.
  Phylloquinone <=> Phylloquinol. Phylloquinone + NADH + H+ <=> Phylloquinol + NAD+ (R03816, EC 1.6.5.2). Catalysed by NAD(P)H dehydrogenase (quinone): JT25_010805.
  Glutaminyl-tRNA <=> L-Glutamyl-tRNA(Gln). Glutaminyl-tRNA + L-Glutamate + Orthophosphate + ADP <=> L-Glutamyl-tRNA(Gln) + L-Glutamine + ATP + H2O (R03905, EC 6.3.5.7). Catalysed by aspartyl-tRNA(Asn)/glutamyl-tRNA(Gln) amidotransferase subunit A: JT25_010305, JT25_013825; aspartyl-tRNA(Asn)/glutamyl-tRNA(Gln) amidotransferase subunit B: gatB (JT25_013815).
  3'-CMP <=> Cytidine. 3'-CMP + H2O <=> Cytidine + Orthophosphate (R02370, EC 3.1.3.6). Catalysed by 5'/3'-nucleotidase: JT25_014865.
  Phenylpropanoate <=> cis-3-(Carboxy-ethyl)-3,5-cyclo-hexadiene-1,2-diol. Phenylpropanoate + Oxygen + NADH + H+ <=> cis-3-(Carboxy-ethyl)-3,5-cyclo-hexadiene-1,2-diol + NAD+ (R06782, EC 1.14.12.19). Catalysed by 3-phenylpropionate/trans-cinnamate dioxygenase ferredoxin component: JT25_017480.
  5-Hydroxykynurenamine <=> 4,6-Dihydroxyquinoline. 5-Hydroxykynurenamine + H2O + Oxygen <=> 4,6-Dihydroxyquinoline + Ammonia + Hydrogen peroxide + H2O (R04908, EC 1.4.3.4). Catalysed by monoamine oxidase: JT25_002500, JT25_019805.
  Selenohomocysteine <=> L-Selenomethionine. Selenohomocysteine + 5-Methyltetrahydropteroyltri-L-glutamate <=> L-Selenomethionine + Tetrahydropteroyltri-L-glutamate (R09365, EC 2.1.1.13). Catalysed by 5-methyltetrahydrofolate--homocysteine methyltransferase: JT25_010155.
  L-Selenomethionine <=> Selenomethionyl-tRNA(Met). ATP + L-Selenomethionine + tRNA(Met) <=> AMP + Diphosphate + Selenomethionyl-tRNA(Met) (R04773, EC 6.1.1.10). Catalysed by methionyl-tRNA synthetase: metG (JT25_007500).
  Guanosine 3'-phosphate <=> Guanosine. Guanosine 3'-phosphate + H2O <=> Guanosine + Orthophosphate (R02148, EC 3.1.3.6). Catalysed by 5'/3'-nucleotidase: JT25_014865.
  trans-3-Chloroallyl aldehyde <=> trans-3-Chloro-2-propene-1-ol. trans-3-Chloro-2-propene-1-ol + NAD+ <=> trans-3-Chloroallyl aldehyde + NADH + H+ (R05233, EC 1.1.1.1). Catalysed by alcohol dehydrogenase, propanol-preferring: JT25_008240.
  cis-3-Chloroallyl aldehyde <=> cis-3-Chloro-2-propene-1-ol. cis-3-Chloro-2-propene-1-ol + NAD+ <=> cis-3-Chloroallyl aldehyde + NADH + H+ (R05234, EC 1.1.1.1). Catalysed by alcohol dehydrogenase, propanol-preferring: JT25_008240.
  Chloroacetaldehyde <=> 2-Chloroethanol. 2-Chloroethanol + 2 Ferricytochrome cL <=> Chloroacetaldehyde + 2 Ferrocytochrome cL + 2 H+ (R09128, EC 1.1.2.7). Catalysed by methanol dehydrogenase (cytochrome c) subunit 1: JT25_020965; methanol dehydrogenase (cytochrome c) subunit 2: JT25_020980.
  Cobalt-precorrin 3 <=> Cobalt-precorrin 4. Cobalt-precorrin 3 + S-Adenosyl-L-methionine <=> Cobalt-precorrin 4 + S-Adenosyl-L-homocysteine (R05809, EC 2.1.1.131). Catalysed by precorrin-3B C17-methyltransferase / cobalt-factor III methyltransferase: JT25_009000.
  L-Allothreonine <=> Glycine. L-Allothreonine <=> Glycine + Acetaldehyde (R06171, EC 4.1.2.48). Catalysed by threonine aldolase: JT25_014370.
  Ethanol <=> Acetaldehyde. Ethanol + 2 Ferricytochrome cL <=> Acetaldehyde + 2 Ferrocytochrome cL + 2 H+ (R09127, EC 1.1.2.7). Catalysed by methanol dehydrogenase (cytochrome c) subunit 1: JT25_020965; methanol dehydrogenase (cytochrome c) subunit 2: JT25_020980.
  Linamarin <=> Acetone cyanohydrin. Linamarin + H2O <=> Acetone cyanohydrin + beta-D-Glucose (R10040, EC 3.2.1.21). Catalysed by beta-glucosidase: JT25_018655.
  Maltose 6'-phosphate <=> Maltose. Maltose 6'-phosphate + H2O <=> Maltose + Orthophosphate (R10486, EC 3.1.3.90). Catalysed by maltose 6'-phosphate phosphatase: JT25_005725.
  (S)-2-Aminobutanoate <=> 2-Oxobutanoate. (S)-2-Aminobutanoate + 2-Oxoglutarate <=> 2-Oxobutanoate + L-Glutamate (R10991, EC 2.6.1.42). Catalysed by branched-chain amino acid aminotransferase: JT25_006185.
  (S)-2-Aminobutanoate <=> gamma-L-Glutamyl-L-2-aminobutyrate. ATP + L-Glutamate + (S)-2-Aminobutanoate <=> ADP + Orthophosphate + gamma-L-Glutamyl-L-2-aminobutyrate (R10993, EC 6.3.2.2). Catalysed by glutamate---cysteine ligase: JT25_015555.
  gamma-L-Glutamyl-L-2-aminobutyrate <=> Ophthalmate. ATP + gamma-L-Glutamyl-L-2-aminobutyrate + Glycine <=> ADP + Orthophosphate + Ophthalmate (R10994, EC 6.3.2.3). Catalysed by glutathione synthase: JT25_011620.
  Acyl-[acyl-carrier protein] <=> Acyl phosphate. Acyl-[acyl-carrier protein] + Orthophosphate <=> Acyl phosphate + Acyl-carrier protein (R12240, EC 2.3.1.274). Catalysed by phosphate acyltransferase: JT25_016885.
  Daidzin <=> Daidzein. Daidzin + H2O <=> Daidzein + beta-D-Glucose (R13051, EC 3.2.1.21). Catalysed by beta-glucosidase: JT25_018655.
  Acyl-[acyl-carrier protein] + Malonyl-[acyl-carrier protein] <=> 3-Oxoacyl-[acyl-carrier protein] + CO2 + Acyl-carrier protein (R02768, EC 2.3.1.179, 2.3.1.41). Catalysed by 3-oxoacyl-[acyl-carrier-protein] synthase I: JT25_020445, JT25_021875, JT25_021970; 3-oxoacyl-[acyl-carrier-protein] synthase II: JT25_015390, JT25_021890.

Other genes on the map:
  JT25_007295: ubiquinol-cytochrome c reductase iron-sulfur subunit [K00411; EC 7.1.1.8]
  JT25_011025: ATP synthase subunit alpha [K02111; EC 7.1.2.2, 7.2.2.1]
  JT25_013085: ATP synthase subunit alpha [K02111; EC 7.1.2.2, 7.2.2.1]
  JT25_011035: ATP synthase subunit beta [K02112; EC 7.1.2.2, 7.2.2.1]
  JT25_013045: ATP synthase subunit beta [K02112; EC 7.1.2.2, 7.2.2.1]
  JT25_011020: ATP synthase subunit delta [K02113]
  JT25_011040: ATP synthase F0F1 subunit epsilon [K02114]
  JT25_013050: ATP synthase F1 subunit epsilon [K02114]
  JT25_011030: F0F1 ATP synthase subunit gamma [K02115]
  JT25_013090: ATP synthase F1 subunit gamma [K02115]
  JT25_000365: cytochrome c oxidase assembly protein [K02258]
  JT25_000370: cytochrome oxidase subunit I [K02274; EC 7.1.1.9]
  JT25_000360: MFS transporter [K02276; EC 7.1.1.9]
  JT25_006195: lipopolysaccharide heptosyltransferase I [K02841; EC 2.4.99.23]
  JT25_006190: ADP-heptose--LPS heptosyltransferase [K02843; EC 2.4.99.24]
  JT25_012835: glycosyl transferase [K02849; EC 2.4.99.25]
  JT25_012280: cell division protein [K03587; EC 3.4.16.4]
  JT25_012030: monofunctional biosynthetic peptidoglycan transglycosylase [K03814; EC 2.4.99.28]
  JT25_009435: NADH dehydrogenase [K03885; EC 1.6.5.9]
  JT25_016965: penicillin-binding protein 1B [K05365; EC 2.4.99.28, 3.4.16.4]
  JT25_012350: peptidase [K05366; EC 2.4.99.28, 3.4.16.4]
  JT25_013850: penicillin-binding protein 2 [K05515; EC 3.4.16.4]
  JT25_005310: D-alanyl-D-alanine carboxypeptidase [K07258; EC 3.4.16.4]
  JT25_005835: D-alanyl-D-alanine carboxypeptidase [K07258; EC 3.4.16.4]
  JT25_022570: D-alanyl-D-alanine carboxypeptidase [K07260; EC 3.4.17.14]
  JT25_002365: diapolycopene oxygenase [K10210; EC 1.14.99.44]
  JT25_020970: methanol oxidation system protein MoxJ [K16254]
  JT25_020975: cytochrome [K16255]
  JT25_021000: nonribosomal peptide synthetase MxaA [K16256]
  JT25_021005: hypothetical protein [K16257]
  JT25_021010: MxaK protein [K16258]
  JT25_021015: MxaL protein [K16259]
  JT25_020955: MxaD protein [K16260]
  JT25_023175: iron transporter [K28704; EC 6.3.2.-]
  JT25_023180: diaminopimelate decarboxylase [K28705; EC 4.1.1.-]

The pathway described above: Metabolic pathways - Methylomonas denitrificans
KEGG pathway mdn01100

Modules complete in this genome:
  Valine/isoleucine biosynthesis, pyruvate => valine / 2-oxobutanoate => isoleucine (M00019)
  Serine biosynthesis, glycerate-3P => serine (M00020)
  Cysteine biosynthesis, serine => cysteine (M00021)
  Shikimate pathway, phosphoenolpyruvate + erythrose-4P => chorismate (M00022)
  Tryptophan biosynthesis, chorismate => tryptophan (M00023)
  Tetrahydrofolate biosynthesis, GTP => THF (M00126)
  Histidine biosynthesis, PRPP => histidine (M00026)
  Ornithine biosynthesis, glutamate => ornithine (M00028)
  De novo purine biosynthesis, PRPP + glutamine => IMP (M00048)
  Adenine ribonucleotide biosynthesis, IMP => ADP,ATP (M00049)
  Guanine ribonucleotide biosynthesis, IMP => GDP,GTP (M00050)
  Pyrimidine ribonucleotide biosynthesis, UMP => UDP/UTP,CDP/CTP (M00052)
  beta-Oxidation, acyl-CoA synthesis (M00086)
  CMP-KDO biosynthesis, ribulose-5P => CMP-KDO (M00063)
  ADP-LDmanHep biosynthesis, sedoheptulose-7P => ADP-LDmanHep (M00064)
  C1-unit interconversion, prokaryotes (M00140)
  Succinate dehydrogenase, prokaryotes (M00149)
  Citrate cycle, first carbon oxidation, oxaloacetate => 2-oxoglutarate (M00010)
  Citrate cycle, second carbon oxidation, 2-oxoglutarate => oxaloacetate (M00011)
  Glycolysis, core module involving three-carbon compounds (M00002)
  Pentose phosphate pathway (Pentose phosphate cycle) (M00004)
  PRPP biosynthesis, ribose-5P => PRPP (M00005)
  Pentose phosphate pathway, oxidative phase, glucose-6P => ribulose-5P (M00006)
  NAD biosynthesis, aspartate => quinolinate => NAD (M00115)
  Glutathione biosynthesis, glutamate => glutathione (M00118)
  Pantothenate biosynthesis, valine/L-aspartate => pantothenate (M00119)
  Pentose phosphate pathway, non-oxidative phase, fructose-6P => ribose-5P (M00007)
  Entner-Doudoroff pathway, glucose-6P => glyceraldehyde-3P + pyruvate (M00008)
  Citrate cycle (TCA cycle, Krebs cycle) (M00009)
  Proline biosynthesis, glutamate => proline (M00015)
  Lysine biosynthesis, succinyl-DAP pathway, aspartate => lysine (M00016)
  Coenzyme A biosynthesis, pantothenate => CoA (M00120)
  Heme biosynthesis, plants and bacteria, glutamate => heme (M00121)
  Cobalamin biosynthesis, cobyrinate a,c-diamide => cobalamin (M00122)
  Biotin biosynthesis, pimeloyl-ACP/CoA => biotin (M00123)
  Assimilatory sulfate reduction, sulfate => H2S (M00176)
  Isoleucine biosynthesis, pyruvate => 2-oxobutanoate (M00535)
  Cytochrome c oxidase, prokaryotes (M00155)
  Glycine cleavage system (M00621)
  Dissimilatory nitrate reduction, nitrate => ammonia (M00530)
  Isoleucine biosynthesis, threonine => 2-oxobutanoate => isoleucine (M00570)
  F-type ATPase, prokaryotes and chloroplasts (M00157)
  Phosphate acetyltransferase-acetate kinase pathway, acetyl-CoA => acetate (M00579)
  Pentose phosphate pathway, archaea, fructose-6P => ribose-5P (M00580)
  Leucine biosynthesis, 2-oxoisovalerate => 2-oxoisocaproate (M00432)
  Methane oxidation, methanotroph, methane => formaldehyde (M00174)
  Fatty acid biosynthesis, initiation (M00082)
  Fatty acid biosynthesis, elongation (M00083)
  CAM (Crassulacean acid metabolism), dark (M00168)
  Pyruvate oxidation, pyruvate => acetyl-CoA (M00307)
  Phosphatidylcholine (PC) biosynthesis, PE => PC (M00091)
  Phosphatidylethanolamine (PE) biosynthesis, PA => PS => PE (M00093)
  Nitrogen fixation, nitrogen => ammonia (M00175)
  Arginine biosynthesis, ornithine => arginine (M00844)
  Siroheme biosynthesis, glutamyl-tRNA => siroheme (M00846)
  dTDP-L-Rha biosynthesis, Glc-1P => dTDP-L-Rha (M00793)
  Glycogen biosynthesis, glucose-1P => glycogen/starch (M00854)
  Lipoic acid biosynthesis, plants and bacteria, octanoyl-ACP => dihydrolipoyl-E2/H (M00881)
  Molybdenum cofactor biosynthesis, GTP => molybdenum cofactor (M00880)
  Proline degradation, proline => glutamate (M00970)
  UDP-GlcNAc biosynthesis, prokaryotes, Fru-6P => UDP-GlcNAc (M00909)
  UDP-MurNAc biosynthesis, Fru-6P => UDP-MurNAc (M00995)
  GDP-L-Fuc biosynthesis, GDP-Man => GDP-L-Fuc (M01016)
  PreQ1 biosynthesis, GTP => 7-Aminomethyl-7-deazaguanine (M00988)
  UDP-GlcA/GalA biosynthesis, UDP-Glc => UDP-GlcA => UDP-GalA (M00999)
  UDP-MurNAc biosynthesis, anhMurNAc => UDP-MurNAc (M00996)
  UDP-Galf biosynthesis, UDP-Glc => UDP-Galf (M01004)
  Sulfide oxidation, sulfide => sulfur (M00985)
  GDP-Man biosynthesis, Fru-6P => GDP-Man (M01000)

Related pathways:
  Glycolysis / Gluconeogenesis; Citrate cycle (TCA cycle); Pentose phosphate pathway; Pentose and glucuronate interconversions; Fructose and mannose metabolism; Galactose metabolism; Ascorbate and aldarate metabolism; Fatty acid biosynthesis; Fatty acid degradation; Ubiquinone and other terpenoid-quinone biosynthesis; Oxidative phosphorylation; Arginine biosynthesis; Purine metabolism; Pyrimidine metabolism; Alanine, aspartate and glutamate metabolism; Glycine, serine and threonine metabolism; Monobactam biosynthesis; Cysteine and methionine metabolism; Valine, leucine and isoleucine degradation; Valine, leucine and isoleucine biosynthesis; Lysine biosynthesis; Lysine degradation; Penicillin and cephalosporin biosynthesis; Arginine and proline metabolism; Carbapenem biosynthesis; Histidine metabolism; Tyrosine metabolism; Phenylalanine metabolism; Chlorocyclohexane and chlorobenzene degradation; Fluorobenzoate degradation; Tryptophan metabolism; Phenylalanine, tyrosine and tryptophan biosynthesis; Novobiocin biosynthesis; beta-Alanine metabolism; Taurine and hypotaurine metabolism; Selenocompound metabolism; Cyanoamino acid metabolism; D-Amino acid metabolism; Glutathione metabolism; Starch and sucrose metabolism; Amino sugar and nucleotide sugar metabolism; Streptomycin biosynthesis; Polyketide sugar unit biosynthesis; Acarbose and validamycin biosynthesis; Lipopolysaccharide biosynthesis; O-Antigen nucleotide sugar biosynthesis; Exopolysaccharide biosynthesis; Peptidoglycan biosynthesis; Teichoic acid biosynthesis; Glycerolipid metabolism; Inositol phosphate metabolism; Glycerophospholipid metabolism; Sphingolipid metabolism; Pyruvate metabolism; Toluene degradation; Chloroalkane and chloroalkene degradation; Naphthalene degradation; Aminobenzoate degradation; Glyoxylate and dicarboxylate metabolism; Nitrotoluene degradation; Propanoate metabolism; Styrene degradation; Butanoate metabolism; C5-Branched dibasic acid metabolism; One carbon pool by folate; Methane metabolism; Carbon fixation by Calvin cycle; Other carbon fixation pathways; Thiamine metabolism; Riboflavin metabolism; Vitamin B6 metabolism; Nicotinate and nicotinamide metabolism; Pantothenate and CoA biosynthesis; Biotin metabolism; Lipoic acid metabolism; Folate biosynthesis; Porphyrin metabolism; Terpenoid backbone biosynthesis; Carotenoid biosynthesis; Sesquiterpenoid and triterpenoid biosynthesis; Nitrogen metabolism; Sulfur metabolism; Degradation of flavonoids; Biosynthesis of various plant secondary metabolites
